One subsystem of C_beijerinckii_13821 (DriesClose/Validation-PaRMMoSaHN), a genome-scale metabolic model of an organism or community that the file does not name: 14 reactions and 3 genes.

1. ATP:2'-deoxy-5-hydroxymethylcytidine-5'-diphosphate phosphotransferase, EC 2.7.4.6
   ATP + 2'-Deoxy-5-hydroxymethylcytidine-5'-diphosphate ⇌ ADP + 2'-Deoxy-5-hydroxymethylcytidine-5'-triphosphate  (cytosol)
   Genes: EGBHEG_10225

2. ATP:UDP phosphotransferase, EC 2.7.4.6
   ATP + UDP ⇌ ADP + UTP  (cytosol)
   Genes: EGBHEG_10225

3. ATP:GDP phosphotransferase, EC 2.7.4.6
   ATP + GDP ⇌ ADP + GTP  (cytosol)
   Genes: EGBHEG_10225

4. ATP:nucleoside-diphosphate phosphotransferase, EC 2.7.4.6
   ATP + NDP ⇌ ADP + NTP  (cytosol)
   Genes: EGBHEG_10225

5. ATP:CMP phosphotransferase, EC 2.7.4.22, 2.7.4.14, 2.7.4.5
   H+ + ATP + CMP → ADP + CDP  (cytosol)
   Genes: EGBHEG_03945 or EGBHEG_19620

6. ATP:CDP phosphotransferase, EC 2.7.4.6
   ATP + CDP ⇌ ADP + CTP  (cytosol)
   Genes: EGBHEG_10225

7. ATP:IDP phosphotransferase, EC 2.7.4.6
   ATP + IDP ⇌ ADP + ITP  (cytosol)
   Genes: EGBHEG_10225

8. ATP:dADP phosphotransferase, EC 2.7.4.6
   ATP + dADP ⇌ ADP + dATP  (cytosol)
   Genes: EGBHEG_10225

9. ATP:dCMP phosphotransferase, EC 2.7.4.22, 2.7.4.14, 2.7.4.5
   H+ + ATP + dCMP ⇌ ADP + dCDP  (cytosol)
   Genes: EGBHEG_03945 or EGBHEG_19620

10. ATP:dCDP phosphotransferase, EC 2.7.4.6
   ATP + dCDP ⇌ ADP + dCTP  (cytosol)
   Genes: EGBHEG_10225

11. ATP:dGDP phosphotransferase, EC 2.7.4.6
   ATP + dGDP ⇌ ADP + dGTP  (cytosol)
   Genes: EGBHEG_10225

12. ATP:dTDP phosphotransferase, EC 2.7.4.6
   ATP + dTDP ⇌ ADP + TTP  (cytosol)
   Genes: EGBHEG_10225

13. ATP:dUDP phosphotransferase, EC 2.7.4.6
   ATP + dUDP ⇌ ADP + dUTP  (cytosol)
   Genes: EGBHEG_10225

14. ATP:dIDP phosphotransferase, EC 2.7.4.6
   ATP + dIDP ⇌ ADP + dITP  (cytosol)
   Genes: EGBHEG_10225

Genes: EGBHEG_10225, EGBHEG_03945, EGBHEG_19620

Subsystem: CMP phosphorylation